Omega-3 fatty acid metabolism in Homo sapiens
Subsystem of Generic genome-scale metabolic model of Homo sapiens (QuantitativeBiology/ai-hackathon-humangem), a genome-scale metabolic model of Homo sapiens. It holds 74 reactions and 52 genes.

reaction | equation | compartment | EC | gene rule | PMID
MAR02472: fatty acid desaturase (linolenoyl-CoA) | H+ + linolenoyl-CoA + NADPH + O2 => (6Z,9Z,12Z,15Z)-octadecatetraenoyl-CoA + 2 H2O + NADP+ | cytosol | 1.14.19.- | FADS2 or FADS1 or FADS3 | -
MAR02475: very-long-chain 3-oxoacyl-CoA synthase ((6Z,9Z,12Z,15Z)-octadecatetraenoyl-CoA) | (6Z,9Z,12Z,15Z)-octadecatetraenoyl-CoA + H+ + malonyl-CoA => 3-keto-eicosa-8,11,14,17-all-cis-tetraenoyl-CoA + CO2 + CoA | cytosol | 2.3.1.199 | ELOVL5 or ELOVL1 or ELOVL4 or ELOVL3 or ELOVL7 or ELOVL6 or ELOVL2 | 10970790, 10970790
MAR02478: hydroxysteroid 17-beta dehydrogenase | 3-keto-eicosa-8,11,14,17-all-cis-tetraenoyl-CoA + H+ + NADPH => 3(S)-hydroxy-all-cis-8,11,14,17-eicosatetraenoyl-CoA + NADP+ | cytosol | 1.1.1.330 | HSD17B12 | 10970790, 10970790
MAR02480: very-long-chain (3R)-3-hydroxyacyl-CoA dehydratase | 3(S)-hydroxy-all-cis-8,11,14,17-eicosatetraenoyl-CoA => eicosa-(2E,8Z,11Z,14Z,17Z)-pentaenoyl-CoA + H2O | cytosol | 4.2.1.134 | HACD3 or HIGD2A or HACD1 or HACD4 or HACD2 | 10970790, 10970790
MAR02482: very-long-chain enoyl-CoA reductase (eicosa-(2E,8Z,11Z,14Z,17Z)-pentaenoyl-CoA) | eicosa-(2E,8Z,11Z,14Z,17Z)-pentaenoyl-CoA + H+ + NADPH => (8Z,11Z,14Z,17Z)-eicosatetraenoyl-CoA + NADP+ | cytosol | 1.3.1.93 | TECR or TECRL | 10970790, 10970790
MAR02484: fatty acid desaturase ((8Z,11Z,14Z,17Z)-eicosatetraenoyl-CoA) | (8Z,11Z,14Z,17Z)-eicosatetraenoyl-CoA + H+ + NADPH + O2 => (5Z,8Z,11Z,14Z,17Z)-eicosapentaenoyl-CoA + 2 H2O + NADP+ | cytosol | 1.14.19.- | FADS2 or FADS1 or FADS3 | -
MAR02486: ELOVL fatty acid elongase | (5Z,8Z,11Z,14Z,17Z)-eicosapentaenoyl-CoA + H+ + malonyl-CoA => 3-oxo-docosa-7,10,13,16,19-all-cis-pentaenoyl-CoA + CO2 + CoA | cytosol | 2.3.1.199 | ELOVL5 or ELOVL1 or ELOVL4 or ELOVL3 or ELOVL7 or ELOVL6 or ELOVL2 | 10970790, 10970790
MAR02489: hydroxysteroid 17-beta dehydrogenase | 3-oxo-docosa-7,10,13,16,19-all-cis-pentaenoyl-CoA + H+ + NADPH => 3(S)-hydroxy-docosa-7,10,13,16,19-all-cis-pentaenoyl-CoA + NADP+ | cytosol | 1.1.1.330 | HSD17B12 | 10970790, 10970790
MAR02491: very-long-chain (3R)-3-hydroxyacyl-CoA dehydratase | 3(S)-hydroxy-docosa-7,10,13,16,19-all-cis-pentaenoyl-CoA => 2-trans-7,10,13,16,19-all-cis-docosahexaenoyl-CoA + H2O | cytosol | 4.2.1.134 | HACD3 or HIGD2A or HACD1 or HACD4 or HACD2 | 10970790, 10970790
MAR02493: very-long-chain enoyl-CoA reductase | 2-trans-7,10,13,16,19-all-cis-docosahexaenoyl-CoA + H+ + NADPH => (7Z,10Z,13Z,16Z,19Z)-docosapentaenoyl-CoA + NADP+ | cytosol | 1.3.1.93 | TECR or TECRL | 10970790, 10970790
MAR02495: (7Z,10Z,13Z,16Z,19Z)-docosapentaenoyl-CoA hydroxylation | (7Z,10Z,13Z,16Z,19Z)-docosapentaenoyl-CoA + H+ + NADPH + O2 => (4Z,7Z,10Z,13Z,16Z,19Z)-docosahexaenoyl-CoA + 2 H2O + NADP+ | cytosol | - | - | -
MAR02497: ELOVL fatty acid elongase | (7Z,10Z,13Z,16Z,19Z)-docosapentaenoyl-CoA + H+ + malonyl-CoA => 3-oxo-all-cis-6,9,12,15,18-tetracosapentaenoyl-CoA + CO2 + CoA | cytosol | 2.3.1.199 | ELOVL5 or ELOVL1 or ELOVL4 or ELOVL3 or ELOVL7 or ELOVL6 or ELOVL2 | 10970790, 10970790
MAR02499: hydroxysteroid 17-beta dehydrogenase | 3-oxo-all-cis-6,9,12,15,18-tetracosapentaenoyl-CoA + H+ + NADPH => 3(S)-hydroxy-tetracosa-9,12,15,18,21-all-cis-pentaenoyl-CoA + NADP+ | cytosol | 1.1.1.330 | HSD17B12 | 10970790, 10970790
MAR02501: very-long-chain (3R)-3-hydroxyacyl-CoA dehydratase | 3(S)-hydroxy-tetracosa-9,12,15,18,21-all-cis-pentaenoyl-CoA => 2-trans-9,12,15,18,21-all-cis-tetracosahexaenoyl-CoA + H2O | cytosol | 4.2.1.134 | HACD3 or HIGD2A or HACD1 or HACD4 or HACD2 | 10970790, 10970790
MAR02503: very-long-chain enoyl-CoA reductase | 2-trans-9,12,15,18,21-all-cis-tetracosahexaenoyl-CoA + H+ + NADPH => (9Z,12Z,15Z,18Z,21Z)-tetracosapentaenoyl-CoA + NADP+ | cytosol | 1.3.1.93 | TECR or TECRL | 10970790, 10970790
MAR02505: acyl-CoA 6-desaturase ((9Z,12Z,15Z,18Z,21Z)-tetracosapentaenoyl-CoA) | (9Z,12Z,15Z,18Z,21Z)-tetracosapentaenoyl-CoA + H+ + NADH + O2 => (6Z,9Z,12Z,15Z,18Z,21Z)-tetracosahexaenoyl-CoA + 2 H2O + NAD+ | cytosol | 1.14.19.3 | FADS2 or FADS1 or FADS3 | -
MAR02515: very-long-chain 3-oxoacyl-CoA synthase ((8Z,11Z,14Z,17Z)-eicosatetraenoyl-CoA) | (8Z,11Z,14Z,17Z)-eicosatetraenoyl-CoA + H+ + malonyl-CoA => 3-oxo-docosa-10,13,16,19-all-cis-tetraenoyl-CoA + CO2 + CoA | cytosol | 2.3.1.199 | ELOVL5 or ELOVL1 or ELOVL4 or ELOVL3 or ELOVL7 or ELOVL6 or ELOVL2 | 10970790, 10970790
MAR02516: hydroxysteroid 17-beta dehydrogenase | 3-oxo-docosa-10,13,16,19-all-cis-tetraenoyl-CoA + H+ + NADPH => 3(S)-hydroxy-docosa-10,13,16,19-all-cis-tetraenoyl-CoA + NADP+ | cytosol | 1.1.1.330 | HSD17B12 | 10970790, 10970790
MAR02518: very-long-chain (3R)-3-hydroxyacyl-CoA dehydratase | 3(S)-hydroxy-docosa-10,13,16,19-all-cis-tetraenoyl-CoA => H2O + trans,cis,cis,cis,cis-2,10,13,16,19-docosapentaenoyl-CoA | cytosol | 4.2.1.134 | HACD3 or HIGD2A or HACD1 or HACD4 or HACD2 | 10970790, 10970790
MAR02520: very-long-chain enoyl-CoA reductase (trans,cis,cis,cis,cis...) | H+ + NADPH + trans,cis,cis,cis,cis-2,10,13,16,19-docosapentaenoyl-CoA => 10,13,16,19-docosatetraenoyl-CoA + NADP+ | cytosol | 1.3.1.93 | TECR or TECRL | 10970790, 10970790
MAR02522: very-long-chain 3-oxoacyl-CoA synthase (10,13,16,19-docosatetraenoyl-CoA) | 10,13,16,19-docosatetraenoyl-CoA + H+ + malonyl-CoA => 3-oxo-tetracosa-12,15,18,21-all-cis-tetraenoyl-CoA + CO2 + CoA | cytosol | 2.3.1.199 | ELOVL5 or ELOVL1 or ELOVL4 or ELOVL3 or ELOVL7 or ELOVL6 or ELOVL2 | 10970790, 10970790
MAR02524: hydroxysteroid 17-beta dehydrogenase | 3-oxo-tetracosa-12,15,18,21-all-cis-tetraenoyl-CoA + H+ + NADPH => 3(S)-hydroxy-tetracosa-12,15,18,21-all-cis-tetraenoyl-CoA + NADP+ | cytosol | 1.1.1.330 | HSD17B12 | 10970790, 10970790
MAR02526: very-long-chain (3R)-3-hydroxyacyl-CoA dehydratase | 3(S)-hydroxy-tetracosa-12,15,18,21-all-cis-tetraenoyl-CoA => H2O + trans,cis,cis,cis,cis-2,12,15,18,21-tetracosapentaenoyl-CoA | cytosol | 4.2.1.134 | HACD3 or HIGD2A or HACD1 or HACD4 or HACD2 | 10970790, 10970790
MAR02528: very-long-chain enoyl-CoA reductase (trans,cis,cis,cis,cis...) | H+ + NADPH + trans,cis,cis,cis,cis-2,12,15,18,21-tetracosapentaenoyl-CoA => 12,15,18,21-tetracosatetraenoyl-CoA + NADP+ | cytosol | 1.3.1.93 | TECR or TECRL | 10970790, 10970790
MAR02510: acyl-CoA oxidase ((6Z,9Z,12Z,15Z,18Z,21Z)-tetracosahexaenoyl-CoA) | (6Z,9Z,12Z,15Z,18Z,21Z)-tetracosahexaenoyl-CoA + FAD => delta2-THA-CoA + FADH2 | peroxisome | 1.3.3.6 | ACOX3 or ACOX1 | 11734209, 11734209
MAR02511: enoyl-CoA hydratase (delta2-THA-CoA) | delta2-THA-CoA + H2O => 3-hydroxy-THA-CoA | peroxisome | 4.2.1.17 | HADHA and EHHADH and ECI1 and ECI2 | 11734209, 11734209
MAR02512: 3-hydroxyacyl-CoA dehydrogenase (3-hydroxy-THA-CoA) | 3-hydroxy-THA-CoA + NAD+ => 3-keto-THA-CoA + H+ + NADH | peroxisome | 1.1.1.35, 1.1.1.211 | ACAA1 and EHHADH and HSD17B4 | 11734209, 11734209
MAR02513: (4Z,7Z,10Z,13Z,16Z,19Z)-docosahexaenoyl-CoA:acetyl-CoA C-acyltransferase | 3-keto-THA-CoA + CoA => (4Z,7Z,10Z,13Z,16Z,19Z)-docosahexaenoyl-CoA + acetyl-CoA | peroxisome | 2.3.1.16 | ACAA1 and MYO5B | 11734209, 11734209
MAR02530: very-long-chain 3-oxoacyl-CoA synthase (linolenoyl-CoA) | H+ + linolenoyl-CoA + malonyl-CoA => 3-oxoeicosa-cis,cis,cis-11,14,17-trienoyl-CoA + CO2 + CoA | cytosol | 2.3.1.199 | ELOVL5 or ELOVL1 or ELOVL4 or ELOVL3 or ELOVL7 or ELOVL6 or ELOVL2 | 10970790, 10970790
MAR02533: hydroxysteroid 17-beta dehydrogenase | 3-oxoeicosa-cis,cis,cis-11,14,17-trienoyl-CoA + H+ + NADPH => (3S)-hydroxy-eicosa-cis,cis,cis-11,14,17-trienoyl-CoA + NADP+ | cytosol | 1.1.1.330 | HSD17B12 | 10970790, 10970790
MAR02535: very-long-chain (3R)-3-hydroxyacyl-CoA dehydratase | (3S)-hydroxy-eicosa-cis,cis,cis-11,14,17-trienoyl-CoA => H2O + trans,cis,cis,cis-2,11,14,17-eicosatetraenoyl-CoA | cytosol | 4.2.1.134 | HACD3 or HIGD2A or HACD1 or HACD4 or HACD2 | 10970790, 10970790
MAR02537: very-long-chain enoyl-CoA reductase | H+ + NADPH + trans,cis,cis,cis-2,11,14,17-eicosatetraenoyl-CoA => (11Z,14Z,17Z)-eicosatrienoyl-CoA + NADP+ | cytosol | 1.3.1.93 | TECR or TECRL | 10970790, 10970790
MAR02540: very-long-chain 3-oxoacyl-CoA synthase ((11Z,14Z,17Z)-eicosatrienoyl-CoA) | (11Z,14Z,17Z)-eicosatrienoyl-CoA + H+ + malonyl-CoA => 3-oxo-docosa-13,16,19-all-cis-trienoyl-CoA + CO2 + CoA | cytosol | 2.3.1.199 | ELOVL5 or ELOVL1 or ELOVL4 or ELOVL3 or ELOVL7 or ELOVL6 or ELOVL2 | 10970790, 10970790
MAR02541: hydroxysteroid 17-beta dehydrogenase | 3-oxo-docosa-13,16,19-all-cis-trienoyl-CoA + H+ + NADPH => 3(S)-hydroxy-docosa-13,16,19-all-cis-trienoyl-CoA + NADP+ | cytosol | 1.1.1.330 | HSD17B12 | 10970790, 10970790
MAR02542: very-long-chain (3R)-3-hydroxyacyl-CoA dehydratase | 3(S)-hydroxy-docosa-13,16,19-all-cis-trienoyl-CoA => H2O + trans,cis,cis,cis-2,13,16,19-docosatetraenoyl-CoA | cytosol | 4.2.1.134 | HACD3 or HIGD2A or HACD1 or HACD4 or HACD2 | 10970790, 10970790
MAR02543: very-long-chain enoyl-CoA reductase | H+ + NADPH + trans,cis,cis,cis-2,13,16,19-docosatetraenoyl-CoA => 13,16,19-docosatrienoyl-CoA + NADP+ | cytosol | 1.3.1.93 | TECR or TECRL | 10970790, 10970790
MAR02544: arachidonate 5-lipoxygenase (EPA) | EPA + O2 => 5(S)-HpEPE | cytosol | 1.13.11.34 | ALOX5 | 10617998
MAR02545: 5(S)-HEPE hydrolysis | 5(S)-HEPE + H2O <=> 5(S)-HpEPE + 2 H+ | cytosol | - | - | 6330066
MAR02549: 5(S)-HpEPE to leukotriene A5 conversion | 5(S)-HpEPE <=> H2O + leukotriene A5 | cytosol | - | - | 8847485
MAR02550: leukotriene A5 hydrolysis | H2O + leukotriene A5 => 5,12-dihydroxy-(6E)-LTB5 | cytosol | - | - | 8847485
MAR02551: leukotriene A4 hydrolase (leukotriene A5) | H2O + leukotriene A5 <=> leukotriene B5 | cytosol | 3.3.2.6 | LTA4H | 6330066, 6096400
MAR02553: leukotriene-B4 20-monooxygenase (leukotriene B5) | H+ + leukotriene B5 + NADPH + O2 => 20-hydroxy-LTB5 + H2O + NADP+ | cytosol | 1.14.14.94 | CYP4F11 or CYP4F22 or CYP4F2 or CYP4F8 or CYP4F3 | 8847485
MAR02552: leukotriene C4 synthase (GSH) | GSH + leukotriene A5 <=> leukotriene C5 | cytosol | 4.4.1.20 | LTC4S | 6096400, 6330066
MAR02556: gamma-glutamyltransferase (leukotriene C5) | H2O + leukotriene C5 <=> glutamate + leukotriene D5 | cytosol | 2.3.2.2 | GGT5 or GGT1 or GGTLC2 or GGT7 or GGT6 or GGTLC3 | 6096400, 6330066
MAR02546: carbonyl reductase (NADPH) (5(S)-HEPE) | 5(S)-HEPE + NADP+ <=> 5-oxo-EPE + H+ + NADPH | cytosol | 1.1.1.184 | DHRS4 or CBR1 or CBR3 | 8847485
MAR02548: carbonyl reductase (NADPH) (5(S)-HEPE) | 5(S)-HEPE + NADP+ <=> 5-oxo-EPE + H+ + NADPH | peroxisome | 1.1.1.184 | DHRS4 or CBR1 or CBR3 | 8847485
MAR02555: leukotriene-B4 20-monooxygenase (leukotriene B5) | H+ + leukotriene B5 + NADPH + O2 => 20-hydroxy-LTB5 + H2O + NADP+ | endoplasmic reticulum | 1.14.14.94 | CYP4F11 or CYP4F22 or CYP4F2 or CYP4F8 or CYP4F3 | 8847485
MAR02557: prostaglandin-endoperoxide synthase (EPA) | EPA + O2 => 15(R)-HpEPE | cytosol | 1.14.99.1 | PTGS2 or PTGS1 | 11034610
MAR02558: 15(R)-HpEPE to 15(S)-HpEPE conversion | 15(R)-HpEPE => 15(S)-HpEPE | cytosol | - | - | -
MAR02559: 15(S)-HEPE hydrolysis | 15(S)-HEPE + H2O <=> 15(S)-HpEPE + 2 H+ | cytosol | - | - | 11034610
MAR02560: 15(R)-HEPE hydrolysis | 15(R)-HEPE + H2O <=> 15(R)-HpEPE + 2 H+ | cytosol | - | - | -
MAR02561: arachidonate 5-lipoxygenase (15(R)-HEPE) | 15(R)-HEPE + O2 => 5(S),6(S)-epoxy-15(R)-HEPE + H2O | cytosol | 1.13.11.34 | ALOX5 | -
MAR02562: microsomal epoxide hydrolase (5(S),6(S)-epoxy-15(R)-HEPE) | 5(S),6(S)-epoxy-15(R)-HEPE + H2O => 15-epi-lipoxin B5 | cytosol | 3.3.2.9, 3.3.2.10 | EPHX2 or EPHX1 | 11034610
MAR02563: microsomal epoxide hydrolase (5(S),6(S)-epoxy-15(R)-HEPE) | 5(S),6(S)-epoxy-15(R)-HEPE + H2O => 15-epi-lipoxin A5 | cytosol | 3.3.2.9, 3.3.2.10 | EPHX2 or EPHX1 | 11034610
MAR02565: arachidonate 5-lipoxygenase (EPA) | EPA + O2 => 5(S)-HpEPE | nucleus | 1.13.11.34 | ALOX5 | 10617998
MAR02566: prostaglandin-endoperoxide synthase (EPA) | EPA + O2 => 15(R)-HpEPE | nucleus | 1.14.99.1 | PTGS2 or PTGS1 | 11034610
MAR02567: 15(R)-HEPE hydrolysis | 15(R)-HEPE + H2O <=> 15(R)-HpEPE + 2 H+ | nucleus | - | - | -
MAR02568: arachidonate 5-lipoxygenase (15(R)-HEPE) | 15(R)-HEPE + O2 => 5(S),6(S)-epoxy-15(R)-HEPE + H2O | nucleus | 1.13.11.34 | ALOX5 | 11034610
MAR02570: prostaglandin-endoperoxide synthase (EPA) | EPA + O2 => 15(R)-HpEPE | endoplasmic reticulum | 1.14.99.1 | PTGS2 or PTGS1 | 11034610
MAR02571: 15(R)-HEPE hydrolysis | 15(R)-HEPE + H2O <=> 15(R)-HpEPE + 2 H+ | endoplasmic reticulum | - | - | -
MAR02572: arachidonate 5-lipoxygenase (15(R)-HEPE) | 15(R)-HEPE + O2 => 5(S),6(S)-epoxy-15(R)-HEPE + H2O | endoplasmic reticulum | 1.13.11.34 | ALOX5 | 11034610
MAR02573: microsomal epoxide hydrolase (5(S),6(S)-epoxy-15(R)-HEPE) | 5(S),6(S)-epoxy-15(R)-HEPE + H2O => 15-epi-lipoxin A5 | endoplasmic reticulum | 3.3.2.9, 3.3.2.10 | EPHX2 or EPHX1 | 11034610
MAR02574: microsomal epoxide hydrolase (5(S),6(S)-epoxy-15(R)-HEPE) | 5(S),6(S)-epoxy-15(R)-HEPE + H2O => 15-epi-lipoxin B5 | endoplasmic reticulum | 3.3.2.9, 3.3.2.10 | EPHX2 or EPHX1 | 11034610
MAR02576: prostaglandin-endoperoxide synthase (EPA) | EPA + O2 => 15(R)-HpEPE | peroxisome | 1.14.99.1 | PTGS2 or PTGS1 | 11034610
MAR02577: 15(R)-HEPE hydrolysis | 15(R)-HEPE + H2O <=> 15(R)-HpEPE + 2 H+ | peroxisome | - | - | -
MAR02578: arachidonate 5-lipoxygenase (15(R)-HEPE) | 15(R)-HEPE + O2 => 5(S),6(S)-epoxy-15(R)-HEPE + H2O | peroxisome | 1.13.11.34 | ALOX5 | -
MAR02579: microsomal epoxide hydrolase (5(S),6(S)-epoxy-15(R)-HEPE) | 5(S),6(S)-epoxy-15(R)-HEPE + H2O => 15-epi-lipoxin A5 | peroxisome | 3.3.2.9, 3.3.2.10 | EPHX2 or EPHX1 | 11034610
MAR02580: microsomal epoxide hydrolase (5(S),6(S)-epoxy-15(R)-HEPE) | 5(S),6(S)-epoxy-15(R)-HEPE + H2O => 15-epi-lipoxin B5 | peroxisome | 3.3.2.9, 3.3.2.10 | EPHX2 or EPHX1 | 11034610
MAR02581: prostaglandin-endoperoxide synthase (EPA) | EPA + H+ + NADPH + 2 O2 => H2O + NADP+ + PGH3 | cytosol | 1.14.99.1 | PTGS2 or PTGS1 or TBCB | -
MAR02583: prostaglandin-E synthase (PGH3) | PGH3 <=> prostaglandin E3 | cytosol | 5.3.99.3 | PTGES3 or PTGES2 or PTGES | 12234478
MAR02582: prostaglandin-endoperoxide synthase (EPA) | EPA + H+ + NADPH + 2 O2 => H2O + NADP+ + PGH3 | nucleus | 1.14.99.1 | PTGS2 or PTGS1 or TBCB | -
MAR02584: prostaglandin-E synthase (PGH3) | PGH3 <=> prostaglandin E3 | nucleus | 5.3.99.3 | PTGES3 or PTGES2 or PTGES | 12234478
MAR02586: arachidonate 5-lipoxygenase ((18R)-HEPE) | (18R)-HEPE + O2 => 5,6-epoxy,(18R)-HEPE + H2O | cytosol | 1.13.11.34 | ALOX5 | 11034610
MAR02587: 5,12,18R-TriHEPE to 5,6-epoxy,(18R)-HEPE conversion | 5,12,18R-TriHEPE <=> 5,6-epoxy,(18R)-HEPE + H2O | cytosol | - | - | 11034610

Genes: FADS2, FADS1, FADS3, ELOVL5, ELOVL1, ELOVL4, ELOVL3, ELOVL7, ELOVL6, ELOVL2, HSD17B12, HACD3, HIGD2A, HACD1, HACD4, HACD2, TECR, TECRL, ACOX3, ACOX1, HADHA, EHHADH, ECI1, ECI2, ACAA1, HSD17B4, MYO5B, ALOX5, DHRS4, CBR1, CBR3, LTA4H, LTC4S, CYP4F11, CYP4F22, CYP4F2, CYP4F8, CYP4F3, GGT5, GGT1, GGTLC2, GGT7, GGT6, GGTLC3, PTGS2, PTGS1, EPHX2, EPHX1, TBCB, PTGES3, PTGES2, PTGES